A KEGG organism pathway
Organism: Chromobacterium sp. HL1 (Prokaryotes > Bacteria > Betaproteobacteria > Neisseriales)
The steps and any description are KEGG's general ones. This genome's genes are matched to them by orthology.
Only part of this genome's gene assignments is listed here.

Reactions:
* Selenate => Adenylyl selenate. ATP + Selenate <=> Diphosphate + Adenylyl selenate (R04929, EC 2.7.7.4). Catalysed by sulfate adenylyltransferase subunit 2: cysD (AB1Z25_11365).

This pathway is Selenocompound metabolism - Chromobacterium sp. HL1.
KEGG pathway chhl00450
Class: Metabolism > Metabolism of other amino acids
